One subsystem of AGORA2 Escherichia coli 96 0109, a genome-scale metabolic model of Escherichia coli 96 0109, version 2.01: 5 reactions and 3 genes.

1. GD1b synthase
   CMP-N-acetyl-beta-neuraminate(2-) + ganglioside GM1 ⇌ CMP + GD1b + proton  (cytosol)
   Genes: WP_000347215.1 or BE05_RS03375

2. GD2 synthase
   N-Acetyl-D-galactosaminyl-1,4-beta-N-acetylneuraminyl-2,3-alpha-D- galactosyl-1,4-beta-D-glucosylceramide + CMP-N-acetyl-beta-neuraminate(2-) ⇌ CMP + GD2 + proton  (cytosol)
   Genes: BE05_RS03375 or WP_000347215.1

3. GQ1 synthase
   CMP-N-acetyl-beta-neuraminate(2-) + GT1a ⇌ CMP + GQ1 + proton  (cytosol)
   Genes: BE05_RS03375 or WP_000347215.1

4. GT1b synthase
   CMP-N-acetyl-beta-neuraminate(2-) + N-acetylneuraminosyl-D-galactosyl-N-acetyl-D-galactosaminyl-(N-acetylneuraminosyl)-D-galactosyl-D-glucosylceramide dianion ⇌ CMP + GT1b + proton  (cytosol)
   Genes: BE05_RS03375 or WP_000347215.1

5. Sialidase, Cytosol (Neu2)
   GT1b + Water → N-acetylneuraminate + GD1b  (cytosol)
   Genes: WP_000871478.1

Subsystem: O-glycan degradation